One subsystem of Path2Models BMID000000140826, a genome-scale metabolic model of Halothiobacillus neapolitanus (strain ATCC 23641 / c2): 1 reaction and 4 genes.
The model assigns no subsystems; reactions are grouped by the KEGG pathway of their KEGG reaction, so a group may be only a fragment of its pathway. Arrows are two-way because the pipeline did not curate directions.

1. Acetyl-CoA:carbon-dioxide ligase (ADP-forming), EC 6.4.1.2
   H(+) + malonyl-CoA(5-) + ADP + phosphate ⇌ acetyl-CoA(4-) + ATP + bicarbonate  (intracellular)
   Genes: Hneap_1135 or Hneap_1157 or Hneap_1370 or Hneap_1371

Subsystem: Tetracycline biosynthesis